One subsystem of Model Exported from COBRA Toolbox (emilpaulitz/PCM), a genome-scale metabolic model of Arabidopsis thaliana: 5 reactions and 36 genes.

1. NAD+ phosphohydrolase, EC 3.6.1.22, 3.6.1.9
   H2O, water + NAD+ -> Adenosine 5-monophosphate + 2 H+, proton + Nicotinamide D-ribonucleotide  (chloroplast)
   Genes: NUDX19
   Note: Imported from aragem model, gpr from Uniprot

2. nicotinamide amidohydrolase, EC 3.5.1.19
   H2O, water + H+, proton + Nicotinamide -> Ammonia + Nicotinate  (chloroplast)
   Genes: GRMZM2G022192_T01.CDS or GRMZM5G819320_T01.CDS or GRMZM2G022192_T03.CDS or GRMZM5G819320_T02.CDS or GRMZM2G022192_T02.CDS or GRMZM2G443495_T02.CDS or GRMZM2G053466_T07.CDS or GRMZM2G169087_T01.CDS or GRMZM2G117614_T01.CDS or GRMZM2G053466_T08.CDS or GRMZM2G117614_T04.CDS or GRMZM2G111309_T01.CDS or GRMZM2G053466_T04.CDS or GRMZM2G443495_T04.CDS or GRMZM2G443495_T05.CDS or GRMZM2G159542_T02.CDS or GRMZM2G117614_T03.CDS or GRMZM2G443495_T01.CDS or GRMZM2G053466_T03.CDS or GRMZM2G159542_T01.CDS or GRMZM2G053466_T01.CDS or GRMZM2G053466_T02.CDS or GRMZM2G103825_T01.CDS or GRMZM2G023023_T01.CDS or GRMZM2G053466_T06.CDS or GRMZM2G443495_T03.CDS or GRMZM2G117614_T02.CDS or GRMZM2G053466_T05.CDS
   Note: Evidence and GPR from Uniprot or BRENDA

3. 5-phospho-alpha-D-ribose 1-diphosphate:nicotinate ligase (ADP, diphosphate-forming), EC 6.3.4.21
   H2O, water + Adenosine 5-triphosphate + 5-Phosphoribosyl 1-pyrophosphate + Nicotinate -> Adenosine 5-diphosphate + Orthophosphate + Diphosphate, Pyrophosphate + H+, proton + Nicotinic acid ribonucleotide  (chloroplast)
   Genes: Potri.007G045400 or Potri.005G139800
   Note: Evidence and GPR from Uniprot or BRENDA

4. ATP:nicotinamide-nucleotide adenylyltransferase, EC 2.7.7.1, 2.7.7.18
   Adenosine 5-triphosphate + H+, proton + Nicotinic acid ribonucleotide -> Diphosphate, Pyrophosphate + Deamino-NAD+  (chloroplast)
   Genes: Potri.005G032300 or Potri.013G021900 or Potri.T047200
   Note: Evidence and GPR from Uniprot or BRENDA

5. deamido-NAD+:L-glutamine amido-ligase (AMP-forming), EC 6.3.5.1
   H2O, water + Adenosine 5-triphosphate + Glutamine + Deamino-NAD+ -> NAD+ + Diphosphate, Pyrophosphate + Adenosine 5-monophosphate + Glutamate + H+, proton  (chloroplast)
   Genes: Potri.003G143700 or Potri.001G087400
   Note: Evidence and GPR from Uniprot or BRENDA

Genes: NUDX19, GRMZM2G022192_T01.CDS, GRMZM5G819320_T01.CDS, GRMZM2G022192_T03.CDS, GRMZM5G819320_T02.CDS, GRMZM2G022192_T02.CDS, GRMZM2G443495_T02.CDS, GRMZM2G053466_T07.CDS, GRMZM2G169087_T01.CDS, GRMZM2G117614_T01.CDS, GRMZM2G053466_T08.CDS, GRMZM2G117614_T04.CDS, GRMZM2G111309_T01.CDS, GRMZM2G053466_T04.CDS, GRMZM2G443495_T04.CDS, GRMZM2G443495_T05.CDS, GRMZM2G159542_T02.CDS, GRMZM2G117614_T03.CDS, GRMZM2G443495_T01.CDS, GRMZM2G053466_T03.CDS, GRMZM2G159542_T01.CDS, GRMZM2G053466_T01.CDS, GRMZM2G053466_T02.CDS, GRMZM2G103825_T01.CDS, GRMZM2G023023_T01.CDS, GRMZM2G053466_T06.CDS, GRMZM2G443495_T03.CDS, GRMZM2G117614_T02.CDS, GRMZM2G053466_T05.CDS, Potri.003G143700, Potri.001G087400, Potri.007G045400, Potri.005G139800, Potri.005G032300, Potri.013G021900, Potri.T047200

Subsystem: MetaCyc:NAD salvage (plants)